Methane metabolism in Helicobacter pylori oki673
Subsystem of 1382925.3 (emmamglass/reconstructor), a genome-scale metabolic model of Helicobacter pylori oki673. It holds 5 reactions and 5 genes.
The model file names no subsystems; reactions are grouped by the subsystem or pathway that their identifiers have in BiGG, VMH, KEGG or MetaCyc, so a group may be only a fragment of its pathway.
Identifiers like hhp:HPSH112_00860 are KEGG genes, often of other species, which seem to stand in for this genome's matching genes.

1. Fructose-Bisphosphate Aldolase, Putative (rxn31335_c), EC 4.1.2.13
   Glycerone-phosphate + Glyceraldehyde3-phosphate ⇌ D-fructose-1,6-bisphosphate  (cytosol)
   Genes: hhp:HPSH112_00860

2. Fructose-1,6-Bisphosphatase, Putative / D-Fructose-1,6-Bisphosphate 1-Phosphohydrolase, Putative / Fbpase, Putative (rxn31218_c), EC 3.1.3.11
   H2O + D-fructose-1,6-bisphosphate ⇌ Phosphate + D-fructose-6-phosphate  (cytosol)
   Genes: hpyg:HPOKI673_07755

3. Hydrogen:Coenzyme F420 Oxidoreductase (rxn06299_c), EC 1.12.98.1
   Coenzyme F420 + H2 + H+ ⇌ Reduced coenzyme F420  (cytosol)
   Genes: mvo:Mvol_0588

4. Formate dehydrogenase (NADP+) (rxn33750_c), EC 1.17.1.10, 1.2.1.43
   NADP + Formate → NADPH + CO2  (cytosol)
   Genes: des:DSOUD_3426

5. 5,10-methylenetetrahydromethanopterin:glycine hydroxymethyltransferase (rxn15964_c), EC 2.1.2.-, 2.1.2.1
   H4MPT + L-Serine ⇌ 5,10-Methylenetetrahydromethanopterin + H2O + Glycine  (cytosol)
   Genes: hpyg:HPOKI673_01000